Nucleotide interconversion in Enterococcus faecium E0333
Subsystem of AGORA2 Enterococcus faecium E0333, a genome-scale metabolic model of Enterococcus faecium E0333, version 2.01. It holds 57 reactions and 31 genes.

1. Adenylate Kinase (ADK1), EC 2.7.4.3
   AMP + ATP <-> 2 ADP  (cytosol)
   Genes: 1138884.3.1718_17.peg

2. Adentylate Kinase (GTP) (ADK3), EC 2.7.4.10, 2.7.4.4
   AMP + GTP <-> ADP + GDP  (cytosol)
   Genes: 1138884.3.1718_17.peg

3. Adenylate Cyclase (ADNCYC), EC 4.6.1.1
   ATP -> 3,5-cyclic AMP(1-) + Diphosphate  (cytosol)
   Genes: OGG_RS17300 or OGG_RS17300

4. ADPribose Diphosphatase (ADPRDP), EC 3.6.1.13
   ADPribose + H2O -> AMP + 2 H+ + alpha-D-Ribose 5-phosphate  (cytosol)
   Genes: OGG_RS11935

5. 3, 5-Bisphosphate Nucleotidase (BPNT), EC 3.1.3.7, 3.1.3.97
   H2O + adenosine 3,5-bismonophosphate(4-) -> AMP + phosphate  (cytosol)

6. ATPcytidine 5-Phosphotransferase (CYTDK1), EC 2.7.1.213, 2.7.1.48
   ATP + Cytidine -> ADP + CMP + H+  (cytosol)
   Genes: OGG_RS15090

7. cytidine kinase (GTP) (CYTDK2), EC 2.7.1.213, 2.7.1.48
   Cytidine + GTP -> CMP + GDP + H+  (cytosol)
   Genes: OGG_RS15090

8. Cytidylate Kinase (CMP) (CYTK1), EC 2.7.4.14, 2.7.4.25
   ATP + CMP <-> ADP + CDP  (cytosol)
   Genes: OGG_RS06510

9. adenylate kinase (CTP) (ADK5)
   AMP + CTP <-> ADP + CDP  (cytosol)
   Genes: 1138884.3.1718_17.peg

10. Nucleoside-Diphosphate Kinase (ATP:CDP) (NDPK3), EC 2.7.4.6
   ATP + CDP <-> ADP + CTP  (cytosol)
   Genes: OGG_RS12330

11. ribonucleoside-triphosphate reductase (CTP) (RNTR3), EC 1.17.4.2
   CTP + Reduced thioredoxin -> dCTP + H2O + Oxidized thioredoxin  (cytosol)
   Genes: OGG_RS12840

12. adenylate kinase (dCTP) (ADK8)
   AMP + dCTP <-> ADP + dCDP  (cytosol)
   Genes: 1138884.3.1718_17.peg

13. Cytidylate Kinase (dCMP) (CYTK2), EC 2.7.4.13, 2.7.4.14, 2.7.4.25
   ATP + dCMP <-> ADP + dCDP  (cytosol)
   Genes: OGG_RS06510

14. Nucleoside-Diphosphate Kinase (ATP:dCDP) (NDPK7), EC 2.7.4.6
   ATP + dCDP <-> ADP + dCTP  (cytosol)
   Genes: OGG_RS12330

15. Ribonucleoside-Diphosphate Reductase (CDP) (RNDR3), EC 1.17.4.1
   CDP + Reduced thioredoxin -> dCDP + H2O + Oxidized thioredoxin  (cytosol)
   Genes: OGG_RS17105 and OGG_RS12420 and OGG_RS17110

16. Deoxyadenosine Kinase (DADNK), EC 2.7.1.145, 2.7.1.74, 2.7.1.76
   ATP + 2-deoxyadenosine -> ADP + dAMP(2-) + H+  (cytosol)
   Genes: (OGG_RS12290 or OGG_RS16255 or OGG_RS15350) and (OGG_RS15350 or OGG_RS16255 or OGG_RS12290)

17. ATP:AMP Phosphotransferase Ec:2.7.4.11 (r0345)
   ATP + dAMP(2-) <-> ADP + dADP  (cytosol)
   Genes: OGG_RS14645

18. adenylate kinase (dATP) (ADK7)
   AMP + dATP <-> ADP + dADP  (cytosol)
   Genes: 1138884.3.1718_17.peg

19. guanylate kinase (GMPdATP) (GK2), EC 2.7.4.8
   dATP + GMP <-> dADP + GDP  (cytosol)
   Genes: OGG_RS08035 or OGG_RS18155

20. Nucleoside-Diphosphate Kinase (ATP:dADP) (NDPK8), EC 2.7.4.6
   ATP + dADP <-> ADP + dATP  (cytosol)
   Genes: OGG_RS12330

21. Deoxyuridine Kinase (ATP:Deoxyuridine) (DURIK1), EC 2.7.1.145, 2.7.1.21
   ATP + Deoxyuridine -> ADP + dUMP + H+  (cytosol)
   Genes: OGG_RS16715

22. Thymidylate Synthase (TMDS), EC 2.1.1.45
   dUMP + 5,10-Methylenetetrahydrofolate -> 7,8-Dihydrofolate + dTMP  (cytosol)
   Genes: 1138884.3.113_20.peg

23. DTMP Kinase (DTMPK), EC 2.7.4.12, 2.7.4.13, 2.7.4.9
   ATP + dTMP -> ADP + dTDP  (cytosol)
   Genes: OGG_RS12800

24. adenylate kinase (dTTP) (ADK10)
   AMP + dTTP <-> ADP + dTDP  (cytosol)
   Genes: 1138884.3.1718_17.peg

25. Nucleoside-Diphosphate Kinase (ATP:dTDP) (NDPK4), EC 2.7.4.6
   ATP + dTDP <-> ADP + dTTP  (cytosol)
   Genes: OGG_RS12330

26. Deoxyuridine Phosphorylase (DURIPP), EC 2.4.2.1, 2.4.2.2, 2.4.2.3, 2.4.2.4
   Deoxyuridine + phosphate <-> 2-Deoxy-D-ribose 1-phosphate + uracil  (cytosol)
   Genes: (OGG_RS14490 or OGG_RS14485) or OGG_RS14445

27. Nucleoside-Diphosphate Kinase (ATP:GDP) (NDPK1), EC 2.7.4.6
   ATP + GDP <-> ADP + GTP  (cytosol)
   Genes: OGG_RS12330

28. Nucleoside-Diphosphate Kinase (ATP:UDP) (NDPK2), EC 2.7.4.6
   ATP + UDP <-> ADP + UTP  (cytosol)
   Genes: 1138884.3.1248_16.peg

29. CTP Synthase (NH3) (CTPS1), EC 6.3.4.2
   ATP + Ammonium + UTP -> ADP + CTP + 2 H+ + phosphate  (cytosol)
   Genes: OGG_RS12705

30. UTPcytidine 5-phosphotransferase (CYTDK4), EC 2.7.1.48
   Cytidine + UTP -> CMP + H+ + UDP  (cytosol)
   Genes: OGG_RS15090

31. ribonucleoside-triphosphate reductase (UTP) (RNTR4), EC 1.17.4.2
   Reduced thioredoxin + UTP -> dUTP + H2O + Oxidized thioredoxin  (cytosol)
   Genes: OGG_RS12840

32. adenylate kinase (dUTP) (ADK11)
   AMP + dUTP <-> ADP + dUDP  (cytosol)
   Genes: 1138884.3.1718_17.peg

33. Nucleoside-Diphosphate Kinase (ATP:dUDP) (NDPK6), EC 2.7.4.6
   ATP + dUDP <-> ADP + dUTP  (cytosol)
   Genes: OGG_RS12330

34. Uridine triphosphate:AMP phosphotransferase (UTPATPT), EC 2.7.4.10
   AMP + UTP <-> ADP + UDP  (cytosol)
   Genes: 1138884.3.1718_17.peg

35. Purine-Nucleoside Phosphorylase (Adenosine) (PUNP1), EC 2.4.2.1
   Adenosine + phosphate <-> Adenine + alpha-D-Ribose 1-phosphate  (cytosol)
   Genes: OGG_RS14490 or OGG_RS14485

36. adenine deaminase (ADD), EC 3.5.4.2
   Adenine + H2O + H+ -> Hypoxanthine + Ammonium  (cytosol)
   Genes: OGG_RS17495

37. Purine-Nucleoside Phosphorylase (Xanthosine) (PUNP7), EC 2.4.2.-, 2.4.2.1
   phosphate + xanthosine <-> alpha-D-Ribose 1-phosphate + Xanthine  (cytosol)
   Genes: OGG_RS14490 or OGG_RS14485

38. Ribonucleoside-Diphosphate Reductase (ADP) (RNDR1), EC 1.17.4.1
   ADP + Reduced thioredoxin -> dADP + H2O + Oxidized thioredoxin  (cytosol)
   Genes: OGG_RS17110 and OGG_RS17105 and OGG_RS12420

39. Ribonucleoside-Diphosphate Reductase (GDP) (RNDR2), EC 1.17.4.1
   GDP + Reduced thioredoxin -> dGDP + H2O + Oxidized thioredoxin  (cytosol)
   Genes: OGG_RS17105 and OGG_RS12420 and OGG_RS17110

40. adenylate kinase (dGTP) (ADK9)
   AMP + dGTP <-> ADP + dGDP  (cytosol)
   Genes: 1138884.3.1718_17.peg

41. Deoxyguanylate Kinase (dGMP:ATP) (DGK1), EC 2.7.4.12, 2.7.4.13, 2.7.4.8
   ATP + dGMP <-> ADP + dGDP  (cytosol)
   Genes: OGG_RS18155 or OGG_RS08035

42. Nucleoside-Diphosphate Kinase (ATP:dGDP) (NDPK5), EC 2.7.4.6
   ATP + dGDP <-> ADP + dGTP  (cytosol)
   Genes: OGG_RS12330

43. Nucleoside triphosphate tripolyhydrolase (NTPTP1), EC 3.1.5.1
   dGTP + H2O -> Deoxyguanosine + triphosphate(5-)  (cytosol)
   Genes: OGG_RS10620

44. ATP:Deoxyguanosine 5-Phosphotransferase (r0456), EC 2.7.1.113
   ATP + Deoxyguanosine -> ADP + dGMP + H+  (cytosol)
   Genes: (OGG_RS12290 or OGG_RS15350 or OGG_RS16255) and (OGG_RS12290 or OGG_RS16255 or OGG_RS15350)

45. adenylate kinase (Inorganic triphosphate) (ADK2), EC 2.7.4.3
   AMP + triphosphate(5-) <-> ADP + Diphosphate  (cytosol)
   Genes: OGG_RS14645

46. Ribonucleoside-Diphosphate Reductase (UDP) (RNDR4), EC 1.17.4.1
   Reduced thioredoxin + UDP -> dUDP + H2O + Oxidized thioredoxin  (cytosol)
   Genes: OGG_RS12420 and OGG_RS17105 and OGG_RS17110

47. ribonucleoside-triphosphate reductase (ATP) (RNTR1), EC 1.17.4.2
   ATP + Reduced thioredoxin -> dATP + H2O + Oxidized thioredoxin  (cytosol)
   Genes: OGG_RS12840

48. ribonucleoside-triphosphate reductase (GTP) (RNTR2), EC 1.17.4.2
   GTP + Reduced thioredoxin -> dGTP + H2O + Oxidized thioredoxin  (cytosol)
   Genes: OGG_RS12840

49. Thymidine Kinase (ATP:Thymidine) (TMDK1), EC 2.7.1.145, 2.7.1.21
   ATP + Thymidine -> ADP + dTMP + H+  (cytosol)
   Genes: OGG_RS16715

50. uridylate kinase (UMP) (URIDK1), EC 2.7.4.22
   ATP + UMP -> ADP + UDP  (cytosol)
   Genes: 1138884.3.667_15.peg

51. Adenylosuccinate Synthase (ADSS), EC 6.3.4.4
   L-aspartate + GTP + IMP -> N6-(1,2-Dicarboxyethyl)-AMP + GDP + 2 H+ + phosphate  (cytosol)
   Genes: 1138884.3.1649.peg

52. ITPcytidine 5-phosphotransferase (CYTDK3), EC 2.7.4.14
   Cytidine + ITP(3-) -> CMP + H+ + IDP(3-)  (cytosol)
   Genes: OGG_RS06510

53. Nucleoside-Diphosphate Kinase (ATP:IDP) (NDPK9), EC 2.7.4.6
   ATP + IDP(3-) <-> ADP + ITP(3-)  (cytosol)
   Genes: OGG_RS12330

54. Guanylate Kinase (GMP:ATP) (GK1), EC 2.7.4.8
   ATP + GMP <-> ADP + GDP  (cytosol)
   Genes: OGG_RS08035 or OGG_RS18155

55. GMP Reductase (GMPR), EC 1.7.1.7
   GMP + 2 H+ + NADPH -> IMP + NADP+ + Ammonium  (cytosol)
   Genes: 1138884.3.214.peg

56. IMP Dehydrogenase (IMPD), EC 1.1.1.205
   H2O + IMP + NAD+ -> H+ + NADH + Xanthosine 5-phosphate  (cytosol)
   Genes: 1138884.3.1672_19.peg

57. GMP Synthase (GMPS2), EC 6.3.5.2
   ATP + L-glutamine + H2O + Xanthosine 5-phosphate -> AMP + L-glutamate + GMP + 2 H+ + Diphosphate  (cytosol)
   Genes: 1138884.3.1622_17.peg

Genes: OGG_RS17495, 1138884.3.1718_17.peg, OGG_RS14645, OGG_RS17300, OGG_RS11935, 1138884.3.1649.peg, OGG_RS12705, OGG_RS15090, OGG_RS06510, OGG_RS12290, OGG_RS16255, OGG_RS15350, OGG_RS18155, OGG_RS08035, OGG_RS12800, OGG_RS16715, OGG_RS14490, OGG_RS14485, OGG_RS14445, 1138884.3.214.peg, 1138884.3.1622_17.peg, 1138884.3.1672_19.peg, OGG_RS12330, 1138884.3.1248_16.peg, OGG_RS10620, OGG_RS17110, OGG_RS17105, OGG_RS12420, OGG_RS12840, 1138884.3.113_20.peg, 1138884.3.667_15.peg